Pathway: Tyrosine metabolism - Sphingobium sp. RAC03
KEGG pathway sphr00350
Organism: Sphingobium sp. RAC03 (Prokaryotes > Bacteria > Alphaproteobacteria > Sphingobium)
Derived from the reference map by orthology, which does not show that the pathway is active here.
Class: Metabolism > Amino acid metabolism

[Tyrosine degradation, tyrosine => homogentisate (module M00044, partly present)]
(1) L-Tyrosine <=> 3-(4-Hydroxyphenyl)pyruvate. L-Tyrosine + 2-Oxoglutarate <=> 3-(4-Hydroxyphenyl)pyruvate + L-Glutamate (R00734, EC 2.6.1.1, 2.6.1.9). Catalysed by aspartate aminotransferase: BSY17_784; histidinol-phosphate aminotransferase: BSY17_1953, BSY17_734, hisC (BSY17_1333).
(2) 3-(4-Hydroxyphenyl)pyruvate => Homogentisate. 3-(4-Hydroxyphenyl)pyruvate + Oxygen <=> Homogentisate + CO2 (R02521, EC 1.13.11.27). Catalysed by 4-hydroxyphenylpyruvate dioxygenase: hppD (BSY17_2876).
(3) Homogentisate => 4-Maleylacetoacetate. Homogentisate + Oxygen <=> 4-Maleylacetoacetate (R02519, EC 1.13.11.5). Catalysed by homogentisate 1,2-dioxygenase: hmgA (BSY17_3828).
(4) 4-Maleylacetoacetate <=> 4-Fumarylacetoacetate (R03181, EC 5.2.1.2). Catalysed by maleylacetoacetate isomerase: maiA (BSY17_3825).
(5) 4-Fumarylacetoacetate => Acetoacetate + Fumarate. Acetoacetate + Fumarate <=> 4-Fumarylacetoacetate + H2O (R01364, EC 3.7.1.2). Catalysed by fumarylacetoacetase: fahA (BSY17_3827); fumarylacetoacetate (FAA) hydrolase: BSY17_82, BSY17_538.

[Further reactions]
2-Hydroxy-5-carboxymethylmuconate semialdehyde <=> 5-Carboxymethyl-2-hydroxymuconate. 2-Hydroxy-5-carboxymethylmuconate semialdehyde + NAD+ + H2O <=> 5-Carboxymethyl-2-hydroxymuconate + NADH + H+ (R04418, EC 1.1.1.312). Catalysed by 2-hydroxy-4-carboxymuconate semialdehyde hemiacetal dehydrogenase: BSY17_3445.
3,4-Dihydroxyphenylacetaldehyde => 3,4-Dihydroxyphenylacetate. 3,4-Dihydroxyphenylacetaldehyde + NAD+ + H2O <=> 3,4-Dihydroxyphenylacetate + NADH + H+ (R03300, EC 1.2.1.39). Catalysed by phenylacetaldehyde dehydrogenase: BSY17_2031.
4-Hydroxyphenylacetaldehyde <=> 4-Hydroxyphenylacetate. 4-Hydroxyphenylacetaldehyde + NAD+ + H2O <=> 4-Hydroxyphenylacetate + NADH + H+ (R02695, EC 1.2.1.39). Catalysed by phenylacetaldehyde dehydrogenase: BSY17_2031.
4-Hydroxyphenylacetaldehyde => 4-Hydroxyphenylethanol. 4-Hydroxyphenylethanol + NAD+ <=> 4-Hydroxyphenylacetaldehyde + NADH + H+ (R04304, EC 1.1.1.90). Catalysed by aryl-alcohol dehydrogenase: xylB (BSY17_3789), BSY17_2027.
2-Hydroxy-5-carboxymethylmuconate semialdehyde <=> 5-Carboxymethyl-2-hydroxymuconate. 2-Hydroxy-5-carboxymethylmuconate semialdehyde + NADP+ + H2O <=> 5-Carboxymethyl-2-hydroxymuconate + NADPH + H+ (R04419, EC 1.1.1.312). Catalysed by 2-hydroxy-4-carboxymuconate semialdehyde hemiacetal dehydrogenase: BSY17_3445.
Succinate semialdehyde => Succinate. Succinate semialdehyde + NAD+ + H2O <=> Succinate + NADH + H+ (R00713, EC 1.2.1.16). Catalysed by succinate-semialdehyde dehydrogenase / glutarate-semialdehyde dehydrogenase: BSY17_3480, BSY17_3506.
Succinate semialdehyde => Succinate. Succinate semialdehyde + NADP+ + H2O <=> Succinate + NADPH + H+ (R00714, EC 1.2.1.16, 1.2.1.79). Catalysed by succinate-semialdehyde dehydrogenase / glutarate-semialdehyde dehydrogenase: BSY17_3480, BSY17_3506.
3,4-Dihydroxyphenylethyleneglycol <=> 3,4-Dihydroxymandelaldehyde. 3,4-Dihydroxyphenylethyleneglycol + NAD+ <=> 3,4-Dihydroxymandelaldehyde + NADH + H+ (R04880, EC 1.1.1.1). Catalysed by S-(hydroxymethyl)glutathione dehydrogenase / alcohol dehydrogenase: BSY17_3820.
